EXC-STARCH-N27 in Faecalibacterium taiwanense
Subsystem of faecalibacterium_taiwanense (brovolia/bacmodel), a genome-scale metabolic model of Faecalibacterium taiwanense. It holds 11 reactions and 6 genes.

1. ATP phosphohydrolase (protein-secreting) (rxn00062_c0), EC 7.1.2.2
   H2O + ATP => Phosphate + H+ + ADP  (cytosol)
   Genes: scaffold1_size448814_166 or scaffold5_size311984_25 or scaffold2_size492260_426 or scaffold5_size311984_191

2. Maltose-ABC transport (rxn05170_c0), EC 3.6.3.18, 3.6.3.19, 3.A.1.1.-
   H2O [cytosol] + ATP [cytosol] + Maltose [extracellular space] => Phosphate [cytosol] + H+ [cytosol] + Maltose [cytosol] + ADP [cytosol]
   Genes: scaffold2_size492260_426 or scaffold3_size318724_16 or scaffold5_size311984_191

3. gamma-amylase (exo, acting on n=27 starch) (rxn90038_c0), EC 3.2.1.3
   starch (n=27, 3xalpha1-6, 23xalpha1-4)-e0 + 26 H2O => 27 D-Glucose  (extracellular space)

4. Pullulanase (exo, acting on n27-Starch with 3 alpha1-4 bonds) (rxn90043_c0), EC 3.2.1.41
   starch (n=27, 3xalpha1-6, 23xalpha1-4)-e0 + 3 H2O => 2 Amylotriose + Maltotridecaose-e0 + Maltooctaose-e0  (extracellular space)
   Genes: scaffold4_size319973_85

5. ATP phosphohydrolase (disaccharide-importing) (rxn05608_c0), EC 7.5.2.1
   H2O [cytosol] + ATP [cytosol] + Amylotriose [extracellular space] => Phosphate [cytosol] + H+ [cytosol] + ADP [cytosol] + Amylotriose [cytosol]
   Genes: scaffold2_size492260_426 or scaffold5_size311984_191

6. gamma-amylase (exo, acting on Maltooctaose) (rxn90041_c0), EC 3.2.1.3
   7 H2O + Maltooctaose-e0 => 8 D-Glucose  (extracellular space)

7. gamma-amylase (exo, acting on maltotridecaose) (rxn90039_c0), EC 3.2.1.3
   12 H2O + Maltotridecaose-e0 => 13 D-Glucose  (extracellular space)

8. Pullulanase (exo, acting on n19-Starch with 3 alpha1-4 bonds) (rxn90044_c0), EC 3.2.1.41
   3 H2O + starch (n=19, 3xalpha1-6, 15xalpha1-4)-e0 => 2 D-Glucose + Maltoundecaose-e0 + Maltohexaose-e0  (extracellular space)
   Genes: scaffold4_size319973_85

9. gamma-amylase (exo, acting on Maltoundecaose) (rxn90040_c0), EC 3.2.1.3
   10 H2O + Maltoundecaose-e0 => 11 D-Glucose  (extracellular space)

10. gamma-amylase (exo, acting on Maltohexaose) (rxn90042_c0), EC 3.2.1.3
   5 H2O + Maltohexaose-e0 => 6 D-Glucose  (extracellular space)

11. gamma-amylase (exo, acting on n=19 starch) (rxn90045_c0), EC 3.2.1.3
   18 H2O + starch (n=19, 3xalpha1-6, 15xalpha1-4)-e0 => 19 D-Glucose  (extracellular space)

Genes: scaffold1_size448814_166, scaffold5_size311984_25, scaffold2_size492260_426, scaffold5_size311984_191, scaffold3_size318724_16, scaffold4_size319973_85